One subsystem of GCM_P1_P3 (itsamit/GCM), a genome-scale metabolic model of an organism or community that the file does not name: 8 reactions and 8 genes.
The model file names no subsystems; reactions are grouped by the subsystem or pathway that their identifiers have in BiGG, VMH, KEGG or MetaCyc, so a group may be only a fragment of its pathway.

- Inositol + H2O -> L-Inositol + Phosphate in the c0ml. 1D myo Inositol 1 phosphate phosphohydrolase (EC 3.1.3.25), encoded by fig|6666666.1000594.peg.278 or fig|6666666.1000594.peg.436.
- Phytate + H2O <-> Inositol 1,2,3,5,6-pentakisphosphate + Phosphate + H+ in the c0ml. myo inositol hexakisphosphate 4 phosphohydrolase (EC 3.1.3.26, 3.1.3.62), encoded by fig|6666666.1000594.peg.2128.
- Inositol + H2O -> Phosphate + L-Inositol in the c0ml. 1D myo Inositol 4 phosphate phosphohydrolase (EC 3.1.3.25), encoded by fig|6666666.1000594.peg.278 or fig|6666666.1000594.peg.436.
- Inositol + H2O -> L-Inositol + Phosphate in the c0csp. 1D myo Inositol 1 phosphate phosphohydrolase (EC 3.1.3.25), encoded by fig|6666666.1000126.peg.1191.
- 1-Phosphatidyl-1D-myo-inositol 3,4-bisphosphate + H2O <-> 1-Phosphatidyl-1D-myo-inositol + Phosphate + H+ in the c0csp. 1-phosphatidyl-1D-myo-inositol-3,4-bisphosphate 4-phosphohydrolase (EC 3.1.3.66), encoded by fig|6666666.1000126.peg.1648.
- Inositol 3,4-bisphosphate + H2O <-> Phosphate + 2 H+ + Inositol in the c0csp. D-myo-Inositol-3,4-bisphosphate 4-phosphohydrolase (EC 3.1.3.66), encoded by fig|6666666.1000126.peg.1648.
- Phytate + H2O <-> Inositol 1,2,3,5,6-pentakisphosphate + Phosphate + H+ in the c0csp. myo inositol hexakisphosphate 4 phosphohydrolase (EC 3.1.3.26, 3.1.3.62), encoded by fig|6666666.1000126.peg.2102 or fig|6666666.1000126.peg.2059 or fig|6666666.1000126.peg.785.
- Inositol + H2O -> Phosphate + L-Inositol in the c0csp. 1D myo Inositol 4 phosphate phosphohydrolase (EC 3.1.3.25), encoded by fig|6666666.1000126.peg.1191.

Subsystem: Inositol phosphate metabolism